O-glycan metabolism in Homo sapiens
Subsystem of ecModel_batch (SysBioChalmers/EnzymeConstrained_humanModels), a genome-scale metabolic model of Homo sapiens. It holds 57 reactions and 31 genes.

1. (arm) (arm_HMR_7436)
   L-serine + UDP-N-acetyl-D-galactosamine => pmet_HMR_7436  (Golgi apparatus)
   Genes: GALNT16 or GALNTL5 or GALNT7 or GALNT18 or GALNT3 or GALNT12 or GALNT8 or GALNT15 or GALNT5 or GALNT6 or GALNT1 or GALNT2 or GALNT13 or GALNT14 or GALNT10 or GALNTL6 or GALNT11 or GALNT9 or GALNT17 or GALNT4 or POC1B-GALNT4

2. (No1) (HMR_7436No1)
   pmet_HMR_7436 [Golgi apparatus] + 8.0051e-05 prot_Q8N428 [extracellular] => H+ [Golgi apparatus] + Tn-antigen [Golgi apparatus] + UDP [Golgi apparatus]
   Genes: GALNT16

3. (No1) (HMR_7174No1)
   Tn-antigen [Golgi apparatus] + UDP-N-acetylglucosamine [Golgi apparatus] + 3.9739 prot_Q6ZMB0 [extracellular] => core 3 [Golgi apparatus] + H+ [Golgi apparatus] + UDP [Golgi apparatus]
   Genes: B3GNT6

4. (arm) (arm_HMR_7175)
   core 3 + UDP-N-acetylglucosamine => pmet_HMR_7175  (Golgi apparatus)
   Genes: GCNT3 or B3GNT6

5. (No1) (HMR_7175No1)
   pmet_HMR_7175 [Golgi apparatus] + 0.42889 prot_O95395 [extracellular] => core 4 [Golgi apparatus] + H+ [Golgi apparatus] + UDP [Golgi apparatus]
   Genes: GCNT3

6. (No2) (HMR_7175No2)
   3.9739 prot_Q6ZMB0 [extracellular] + pmet_HMR_7175 [Golgi apparatus] => core 4 [Golgi apparatus] + H+ [Golgi apparatus] + UDP [Golgi apparatus]
   Genes: B3GNT6

7. (arm) (arm_HMR_7180)
   Tn-antigen + UDP-N-acetylglucosamine => pmet_HMR_7180  (Golgi apparatus)
   Genes: GCNT3 or GCNT4 or GCNT1

8. (No1) (HMR_7180No1)
   0.42889 prot_O95395 [extracellular] + pmet_HMR_7180 [Golgi apparatus] => G00031 [Golgi apparatus] + UDP [Golgi apparatus]
   Genes: GCNT3

9. (No1) (HMR_7181No1)
   G00031 [Golgi apparatus] + UDP-galactose [Golgi apparatus] + 5.4616e-08 prot_O43286 [extracellular] => G00032 [Golgi apparatus] + UDP [Golgi apparatus]
   Genes: B4GALT5

10. (No2) (HMR_7180No2)
   pmet_HMR_7180 [Golgi apparatus] + 0.42889 prot_Q9P109 [extracellular] => G00031 [Golgi apparatus] + UDP [Golgi apparatus]
   Genes: GCNT4

11. (No3) (HMR_7180No3)
   pmet_HMR_7180 [Golgi apparatus] + 0.42889 prot_Q02742 [extracellular] => G00031 [Golgi apparatus] + UDP [Golgi apparatus]
   Genes: GCNT1

12. (arm) (arm_HMR_7438)
   Tn-antigen + UDP-galactose => pmet_HMR_7438  (Golgi apparatus)
   Genes: C1GALT1 or C1GALT1C1

13. (No1) (HMR_7438No1)
   pmet_HMR_7438 [Golgi apparatus] + 119.048 prot_Q9NS00 [extracellular] => H+ [Golgi apparatus] + T-antigen [Golgi apparatus] + UDP [Golgi apparatus]
   Genes: C1GALT1

14. (arm) (arm_HMR_7171)
   CMP-N-acetylneuraminate + T-antigen => pmet_HMR_7171  (Golgi apparatus)
   Genes: ST3GAL1 or ST3GAL4 or ST3GAL2

15. (No1) (HMR_7171No1)
   pmet_HMR_7171 [Golgi apparatus] + 8.6806e-06 prot_Q11201 [extracellular] => CMP [Golgi apparatus] + H+ [Golgi apparatus] + sialyl-T antigen [Golgi apparatus]
   Genes: ST3GAL1

16. (No2) (HMR_7171No2)
   pmet_HMR_7171 [Golgi apparatus] + 0.00047081 prot_Q11206 [extracellular] => CMP [Golgi apparatus] + H+ [Golgi apparatus] + sialyl-T antigen [Golgi apparatus]
   Genes: ST3GAL4

17. (No3) (HMR_7171No3)
   pmet_HMR_7171 [Golgi apparatus] + 8.6806e-06 prot_Q16842 [extracellular] => CMP [Golgi apparatus] + H+ [Golgi apparatus] + sialyl-T antigen [Golgi apparatus]
   Genes: ST3GAL2

18. (arm) (arm_HMR_7440)
   T-antigen + UDP-N-acetylglucosamine => pmet_HMR_7440  (Golgi apparatus)
   Genes: GCNT3 or GCNT4 or GCNT1

19. (No1) (HMR_7440No1)
   0.42889 prot_O95395 [extracellular] + pmet_HMR_7440 [Golgi apparatus] => core 2 [Golgi apparatus] + H+ [Golgi apparatus] + UDP [Golgi apparatus]
   Genes: GCNT3

20. (No2) (HMR_7440No2)
   0.42889 prot_Q9P109 [extracellular] + pmet_HMR_7440 [Golgi apparatus] => core 2 [Golgi apparatus] + H+ [Golgi apparatus] + UDP [Golgi apparatus]
   Genes: GCNT4

21. (No3) (HMR_7440No3)
   0.42889 prot_Q02742 [extracellular] + pmet_HMR_7440 [Golgi apparatus] => core 2 [Golgi apparatus] + H+ [Golgi apparatus] + UDP [Golgi apparatus]
   Genes: GCNT1

22. (No2) (HMR_7438No2)
   pmet_HMR_7438 [Golgi apparatus] + 119.048 prot_Q96EU7 [extracellular] => H+ [Golgi apparatus] + T-antigen [Golgi apparatus] + UDP [Golgi apparatus]
   Genes: C1GALT1C1

23. (No2) (HMR_7436No2)
   pmet_HMR_7436 [Golgi apparatus] + 8.0051e-05 prot_Q7Z4T8 [extracellular] => H+ [Golgi apparatus] + Tn-antigen [Golgi apparatus] + UDP [Golgi apparatus]
   Genes: GALNTL5

24. (No3) (HMR_7436No3)
   pmet_HMR_7436 [Golgi apparatus] + 8.0051e-05 prot_Q86SF2 [extracellular] => H+ [Golgi apparatus] + Tn-antigen [Golgi apparatus] + UDP [Golgi apparatus]
   Genes: GALNT7

25. (No4) (HMR_7436No4)
   pmet_HMR_7436 [Golgi apparatus] + 8.0051e-05 prot_Q6P9A2 [extracellular] => H+ [Golgi apparatus] + Tn-antigen [Golgi apparatus] + UDP [Golgi apparatus]
   Genes: GALNT18

26. (No5) (HMR_7436No5)
   pmet_HMR_7436 [Golgi apparatus] + 8.0051e-05 prot_Q14435 [extracellular] => H+ [Golgi apparatus] + Tn-antigen [Golgi apparatus] + UDP [Golgi apparatus]
   Genes: GALNT3

27. (No6) (HMR_7436No6)
   pmet_HMR_7436 [Golgi apparatus] + 8.0051e-05 prot_Q8IXK2 [extracellular] => H+ [Golgi apparatus] + Tn-antigen [Golgi apparatus] + UDP [Golgi apparatus]
   Genes: GALNT12

28. (No7) (HMR_7436No7)
   pmet_HMR_7436 [Golgi apparatus] + 8.0051e-05 prot_Q9NY28 [extracellular] => H+ [Golgi apparatus] + Tn-antigen [Golgi apparatus] + UDP [Golgi apparatus]
   Genes: GALNT8

29. (No8) (HMR_7436No8)
   pmet_HMR_7436 [Golgi apparatus] + 8.0051e-05 prot_Q8N3T1 [extracellular] => H+ [Golgi apparatus] + Tn-antigen [Golgi apparatus] + UDP [Golgi apparatus]
   Genes: GALNT15

30. (No9) (HMR_7436No9)
   pmet_HMR_7436 [Golgi apparatus] + 8.0051e-05 prot_Q7Z7M9 [extracellular] => H+ [Golgi apparatus] + Tn-antigen [Golgi apparatus] + UDP [Golgi apparatus]
   Genes: GALNT5

31. (No10) (HMR_7436No10)
   pmet_HMR_7436 [Golgi apparatus] + 8.0051e-05 prot_Q8NCL4 [extracellular] => H+ [Golgi apparatus] + Tn-antigen [Golgi apparatus] + UDP [Golgi apparatus]
   Genes: GALNT6

32. (No11) (HMR_7436No11)
   pmet_HMR_7436 [Golgi apparatus] + 8.0051e-05 prot_Q10472 [extracellular] => H+ [Golgi apparatus] + Tn-antigen [Golgi apparatus] + UDP [Golgi apparatus]
   Genes: GALNT1

33. (No12) (HMR_7436No12)
   pmet_HMR_7436 [Golgi apparatus] + 8.0051e-05 prot_Q10471 [extracellular] => H+ [Golgi apparatus] + Tn-antigen [Golgi apparatus] + UDP [Golgi apparatus]
   Genes: GALNT2

34. (No13) (HMR_7436No13)
   pmet_HMR_7436 [Golgi apparatus] + 8.0051e-05 prot_Q8IUC8 [extracellular] => H+ [Golgi apparatus] + Tn-antigen [Golgi apparatus] + UDP [Golgi apparatus]
   Genes: GALNT13

35. (No14) (HMR_7436No14)
   pmet_HMR_7436 [Golgi apparatus] + 8.0051e-05 prot_Q96FL9 [extracellular] => H+ [Golgi apparatus] + Tn-antigen [Golgi apparatus] + UDP [Golgi apparatus]
   Genes: GALNT14

36. (No15) (HMR_7436No15)
   pmet_HMR_7436 [Golgi apparatus] + 8.0051e-05 prot_Q86SR1 [extracellular] => H+ [Golgi apparatus] + Tn-antigen [Golgi apparatus] + UDP [Golgi apparatus]
   Genes: GALNT10

37. (No16) (HMR_7436No16)
   pmet_HMR_7436 [Golgi apparatus] + 8.0051e-05 prot_Q49A17 [extracellular] => H+ [Golgi apparatus] + Tn-antigen [Golgi apparatus] + UDP [Golgi apparatus]
   Genes: GALNTL6

38. (No17) (HMR_7436No17)
   pmet_HMR_7436 [Golgi apparatus] + 8.0051e-05 prot_Q8NCW6 [extracellular] => H+ [Golgi apparatus] + Tn-antigen [Golgi apparatus] + UDP [Golgi apparatus]
   Genes: GALNT11

39. (No18) (HMR_7436No18)
   pmet_HMR_7436 [Golgi apparatus] + 8.0051e-05 prot_Q9HCQ5 [extracellular] => H+ [Golgi apparatus] + Tn-antigen [Golgi apparatus] + UDP [Golgi apparatus]
   Genes: GALNT9

40. (No19) (HMR_7436No19)
   pmet_HMR_7436 [Golgi apparatus] + 8.0051e-05 prot_Q6IS24 [extracellular] => H+ [Golgi apparatus] + Tn-antigen [Golgi apparatus] + UDP [Golgi apparatus]
   Genes: GALNT17

41. (No20) (HMR_7436No20)
   pmet_HMR_7436 [Golgi apparatus] + 8.0051e-05 prot_Q8N4A0 [extracellular] => H+ [Golgi apparatus] + Tn-antigen [Golgi apparatus] + UDP [Golgi apparatus]
   Genes: GALNT4

42. Galnac Transferase, Golgi Apparatus (arm) (arm_GALNTg)
   UDP-N-acetyl-D-galactosamine + Protein-Linked Serine Or Threonine Residue (O-Glycosylation Site) => pmet_GALNTg  (Golgi apparatus)
   Genes: GALNT7 or GALNT3 or GALNT12 or GALNT8 or GALNT15 or GALNT5 or GALNT6 or GALNT1 or GALNT2 or GALNT13 or GALNT14 or GALNT10 or GALNT11 or GALNT9 or GALNT4

43. Galnac Transferase, Golgi Apparatus (No1) (GALNTgNo1)
   8.0051e-05 prot_Q86SF2 [extracellular] + pmet_GALNTg [Golgi apparatus] => H+ [Golgi apparatus] + Tn-antigen [Golgi apparatus] + UDP [Golgi apparatus]
   Genes: GALNT7

44. Galnac Transferase, Golgi Apparatus (No2) (GALNTgNo2)
   8.0051e-05 prot_Q14435 [extracellular] + pmet_GALNTg [Golgi apparatus] => H+ [Golgi apparatus] + Tn-antigen [Golgi apparatus] + UDP [Golgi apparatus]
   Genes: GALNT3

45. Galnac Transferase, Golgi Apparatus (No3) (GALNTgNo3)
   8.0051e-05 prot_Q8IXK2 [extracellular] + pmet_GALNTg [Golgi apparatus] => H+ [Golgi apparatus] + Tn-antigen [Golgi apparatus] + UDP [Golgi apparatus]
   Genes: GALNT12

46. Galnac Transferase, Golgi Apparatus (No4) (GALNTgNo4)
   8.0051e-05 prot_Q9NY28 [extracellular] + pmet_GALNTg [Golgi apparatus] => H+ [Golgi apparatus] + Tn-antigen [Golgi apparatus] + UDP [Golgi apparatus]
   Genes: GALNT8

47. Galnac Transferase, Golgi Apparatus (No5) (GALNTgNo5)
   8.0051e-05 prot_Q8N3T1 [extracellular] + pmet_GALNTg [Golgi apparatus] => H+ [Golgi apparatus] + Tn-antigen [Golgi apparatus] + UDP [Golgi apparatus]
   Genes: GALNT15

48. Galnac Transferase, Golgi Apparatus (No6) (GALNTgNo6)
   8.0051e-05 prot_Q7Z7M9 [extracellular] + pmet_GALNTg [Golgi apparatus] => H+ [Golgi apparatus] + Tn-antigen [Golgi apparatus] + UDP [Golgi apparatus]
   Genes: GALNT5

49. Galnac Transferase, Golgi Apparatus (No7) (GALNTgNo7)
   8.0051e-05 prot_Q8NCL4 [extracellular] + pmet_GALNTg [Golgi apparatus] => H+ [Golgi apparatus] + Tn-antigen [Golgi apparatus] + UDP [Golgi apparatus]
   Genes: GALNT6

50. Galnac Transferase, Golgi Apparatus (No8) (GALNTgNo8)
   8.0051e-05 prot_Q10472 [extracellular] + pmet_GALNTg [Golgi apparatus] => H+ [Golgi apparatus] + Tn-antigen [Golgi apparatus] + UDP [Golgi apparatus]
   Genes: GALNT1

51. Galnac Transferase, Golgi Apparatus (No9) (GALNTgNo9)
   8.0051e-05 prot_Q10471 [extracellular] + pmet_GALNTg [Golgi apparatus] => H+ [Golgi apparatus] + Tn-antigen [Golgi apparatus] + UDP [Golgi apparatus]
   Genes: GALNT2

52. Galnac Transferase, Golgi Apparatus (No10) (GALNTgNo10)
   8.0051e-05 prot_Q8IUC8 [extracellular] + pmet_GALNTg [Golgi apparatus] => H+ [Golgi apparatus] + Tn-antigen [Golgi apparatus] + UDP [Golgi apparatus]
   Genes: GALNT13

53. Galnac Transferase, Golgi Apparatus (No11) (GALNTgNo11)
   8.0051e-05 prot_Q96FL9 [extracellular] + pmet_GALNTg [Golgi apparatus] => H+ [Golgi apparatus] + Tn-antigen [Golgi apparatus] + UDP [Golgi apparatus]
   Genes: GALNT14

54. Galnac Transferase, Golgi Apparatus (No12) (GALNTgNo12)
   8.0051e-05 prot_Q86SR1 [extracellular] + pmet_GALNTg [Golgi apparatus] => H+ [Golgi apparatus] + Tn-antigen [Golgi apparatus] + UDP [Golgi apparatus]
   Genes: GALNT10

55. Galnac Transferase, Golgi Apparatus (No13) (GALNTgNo13)
   8.0051e-05 prot_Q8NCW6 [extracellular] + pmet_GALNTg [Golgi apparatus] => H+ [Golgi apparatus] + Tn-antigen [Golgi apparatus] + UDP [Golgi apparatus]
   Genes: GALNT11

56. Galnac Transferase, Golgi Apparatus (No14) (GALNTgNo14)
   8.0051e-05 prot_Q9HCQ5 [extracellular] + pmet_GALNTg [Golgi apparatus] => H+ [Golgi apparatus] + Tn-antigen [Golgi apparatus] + UDP [Golgi apparatus]
   Genes: GALNT9

57. Galnac Transferase, Golgi Apparatus (No15) (GALNTgNo15)
   8.0051e-05 prot_Q8N4A0 [extracellular] + pmet_GALNTg [Golgi apparatus] => H+ [Golgi apparatus] + Tn-antigen [Golgi apparatus] + UDP [Golgi apparatus]
   Genes: GALNT4

Genes: ST3GAL1, ST3GAL4, ST3GAL2, B3GNT6, GCNT3, GCNT4, GCNT1, B4GALT5, GALNT16, GALNTL5, GALNT7, GALNT18, GALNT3, GALNT12, GALNT8, GALNT15, GALNT5, GALNT6, GALNT1, GALNT2, GALNT13, GALNT14, GALNT10, GALNTL6, GALNT11, GALNT9, GALNT17, GALNT4, POC1B-GALNT4, C1GALT1, C1GALT1C1